# De Novo Triacylglycerol Biosynthesis TG(i-24:0/13:0/i-20:0) (PW151148)

Organism: Mus musculus
Category: Metabolic
Propagated by homology from PW043438

## Description
A triglyceride (TG, triacylglycerol, TAG, or triacylglyceride) is an ester derived from glycerol and three fatty acids. Triglycerides are the main constituents of body fat in humans and other animals, as well as vegetable fat. They are also present in the blood to enable the bidirectional transference of adipose fat and blood glucose from the liver, and are a major component of human skin oils. (Wikipedia) De novo biosynthesis of triglycerides is also known as the phosphatidic acid pathway, and it is mainly associated with the liver and adipose tissue. All membrane-localized enzymes are coloured dark green in the image. First, dihydroxyacetone phosphate (or glycerone phosphate) from glycolysis is used by the cytosolic enzyme glycerol-3-phosphate dehydrogenase [NAD(+)] to synthesize sn-glycerol 3-phosphate. Second, the mitochondrial outer membrane enzyme glycerol-3-phosphate acyltransferase esterifies an acyl-group to the sn-1 position of sn-glycerol 3-phosphate to form 1-acyl-sn-glycerol 3-phosphate (lysophosphatidic acid or LPA). The next three steps are localized to the endoplasmic reticulum membrane. The enzyme 1-acyl-sn-glycerol-3-phosphate acyltransferase converts LPA into phosphatidic acid (1,2-diacyl-sn-glycerol 3-phosphate) by esterifying an acyl-group to the sn-2 position of the glycerol backbone. Next, magnesium-dependent phosphatidate phosphatase catalyzes the conversion of phosphatidic acid into diacylglycerol. Last, the enzyme diacylglycerol O-acyltransferase synthesizes triacylglycerol from diacylglycerol and a fatty acyl-CoA.

## Reactions among these elements
1. Dihydroxyacetone phosphate + NADH => Glycerol 3-phosphate + NAD; enzyme: Glycerol-3-phosphate dehydrogenase [NAD(+)], cytoplasmic (Gpd1)
2. Isotetracosanoyl-CoA + Glycerol 3-phosphate => Coenzyme A + LysoPA(i-24:0/0:0); enzyme: Glycerol-3-phosphate acyltransferase (Gpam)
3. LysoPA(i-24:0/0:0) + Tridecanoyl-CoA => Coenzyme A + PA(i-24:0/13:0); enzyme: 1-Acyl-sn-glycerol-3-phosphate acyltransferase (Agpat2)
4. PA(i-24:0/13:0) + Water => DG(i-24:0/13:0/0:0) + Phosphate; enzyme: Phosphatidate phosphatase (Lpin1)
5. DG(i-24:0/13:0/0:0) + Isoeicosanoyl-CoA => TG(i-24:0/13:0/i-20:0) + Coenzyme A; enzyme: Diacylglycerol O-acyltransferase

## Proteins
Glycerol-3-phosphate dehydrogenase [NAD(+)], cytoplasmic (Gpd1, P13707)

## Metabolites
Coenzyme A; DG(i-24:0/13:0/0:0); Dihydroxyacetone phosphate; Glycerol 3-phosphate; Hydrogen Ion; Isoeicosanoyl-CoA; Isotetracosanoyl-CoA; LysoPA(i-24:0/0:0); NAD; NADH; PA(i-24:0/13:0); Phosphate; TG(i-24:0/13:0/i-20:0); Tridecanoyl-CoA; Water